One subsystem of AGORA2 Mycobacterium abscessus 5S 0921, a genome-scale metabolic model of Mycobacterium abscessus 5S 0921, version 2.01: 6 reactions and 11 genes.
Reactions are grouped by the subsystem they have in other AGORA2 strains.

reaction | equation | compartment | EC | gene rule | PMID
N-acetylglutamate synthase | Acetyl-CoA + L-glutamate => N-acetyl-L-glutamate(2-) + CoA + H+ | cytoplasm | 2.3.1.1 | 1001732.3.1868_19_1.peg or 1001732.3.1868_19_1.peg or 1001732.3.3148_1.peg | -
Acetylornithine deacetylase, reversible | N(2)-acetyl-L-ornithine + H2O <=> Acetate + Ornithine | cytoplasm | 3.5.1.14, 3.5.1.16 | 1001732.3.1356_8.peg or 1001732.3.1812_8.peg or 1001732.3.1870_8.peg or 1001732.3.4207_8.peg or 1001732.3.4451_14.peg or 1001732.3.649_14.peg | -
ornithine carbamoyltransferase | Carbamoyl phosphate + Ornithine <=> L-citrulline + H+ + phosphate | cytoplasm | 2.1.3.3 | 1001732.3.1871_21.peg | -
Ornithine Decarboxylase | H+ + Ornithine => CO2 + Putrescine | cytoplasm | 4.1.1.17 | HK06_RS15355 | -
N-acetyl-g-glutamyl-phosphate reductase | 2-acetamido-5-oxopentanoate + NADP+ + phosphate <=> N-acetyl-L-gamma-glutamyl phosphate(3-) + H+ + NADPH | cytoplasm | 1.2.1.38 | 1001732.3.1869_5.peg | -
L-Glutamate 5-Semialdehyde Dehydratase (Spontaneous) | L-Glutamate 5-semialdehyde => 1-Pyrroline-5-carboxylate + H2O + H+ | cytoplasm | - | - | -

Subsystem: Urea cycle